A KEGG organism pathway
Organism: Pseudoalteromonas sp. PS1M3 (Prokaryotes > Bacteria > other Gammaproteobacteria > Pseudoalteromonas)
Genes are placed on KEGG's reference pathway by orthology. The organism may not use every step.
Only part of this genome's gene assignments is listed here.

Genes:
  icd (PS1M3_13300): isocitrate dehydrogenase [NADP] [K00031; EC 1.1.1.42]

This pathway is Peroxisome - Pseudoalteromonas sp. PS1M3.
KEGG pathway psps04146
Class: Cellular Processes > Transport and catabolism
